Organism: Saccharomyces cerevisiae S288C
Source: YMDB

Reactions of these enzymes among the pathway's metabolites:
1. PA(10:0/14:0) + Hydrogen Ion + Cytidine triphosphate => Pyrophosphate + CDP-DG(10:0/14:0); enzyme: Phosphatidate cytidylyltransferase (CDS1), Phosphatidate cytidylyltransferase, mitochondrial (TAM41)
2. CDP-DG(10:0/14:0) + Glycerol 3-phosphate => PGP(16:0/16:0) + Hydrogen Ion + Cytidine monophosphate; enzyme: CDP-diacylglycerol--glycerol-3-phosphate 3-phosphatidyltransferase (PGS1)
3. PGP(16:0/16:0) + water => phosphate + PG(16:0/16:0); enzyme: Phosphatidylglycerophosphatase GEP4, mitochondrial (GEP4)
4. PG(16:0/16:0) + CDP-DG(18:1(9Z)/20:1(11Z)) => Cytidine monophosphate + Hydrogen Ion + CL(10:0/14:0/18:1(9Z)/20:1(11Z)); enzyme: Cardiolipin synthase (CRD1)
5. CL(10:0/14:0/18:1(9Z)/20:1(11Z)) => 1-MLCL(0:0/10:0/14:0/18:1(9Z)); enzyme: Cld1p (N1P9W4)
6. 2-MLCL(10:0/14:0/18:1(9Z)/0:0) => CL(10:0/14:0/18:1(9Z)/20:1(11Z)); enzyme: Taz1p (N1NWI7)

Proteins:
Probable 1-acyl-sn-glycerol-3-phosphate acyltransferase (SLC1, YDL052C, P33333); Glycerol-3-phosphate O-acyltransferase 1 (GPT1, YBL011W, P32784); Glycerol-3-phosphate O-acyltransferase 2 (GPT2, YKR067W, P36148); Lysophospholipid acyltransferase (ALE1, YOR175C, Q08548); CDP-diacylglycerol--glycerol-3-phosphate 3-phosphatidyltransferase (PGS1, YCL004W, P25578); Phosphatidate cytidylyltransferase (CDS1, YBR029C, P38221); Cardiolipin synthase (CRD1, YDL142C, Q07560); Lipase 5 (TGL5, YOR081C, Q12043); Lipase 4 (TGL4, YKR089C, P36165); Phosphatidylglycerophosphatase GEP4, mitochondrial (GEP4, YHR100C, P38812); Taz1p (N1NWI7); Cld1p (N1P9W4); Mitochondrial distribution and morphology protein 35 (MDM35, YKL053C-A, O60200); Mitochondrial distribution and morphology protein 10 (MDM10, YAL010C, P18409); Maintenance of mitochondrial morphology protein 1 (MMM1, YLL006W, P41800); Mitochondrial distribution and morphology protein 34 (MDM34, YGL219C, P53083); Phosphatidate cytidylyltransferase, mitochondrial (TAM41, YGR046W, P53230); Protein UPS1, mitochondrial (UPS1, YLR193C, Q05776); Lysophosphatidic acid:oleoyl-CoA acyltransferase 1 (LOA1, YPR139C, Q06508); Mitochondrial distribution and morphology protein 12 (MDM12, YOL009C, Q92328)

Metabolites:
Coenzyme A; Glycerol 3-phosphate; Pyrophosphate; LPA(16:0/0:0); Cytidine triphosphate; Palmityl-CoA; Dihydroxyacetone phosphate; Cytidine monophosphate; NADPH; NADP; hexadec-2-enoyl-CoA; palmitoyl-CoA; hydron; water; phosphate; PA(16:0/16:1(9Z)); CL(10:0/14:0/18:1(9Z)/20:1(11Z)); 1-MLCL(0:0/10:0/14:0/18:1(9Z)); 2-MLCL(10:0/14:0/18:1(9Z)/0:0); CDP-DG(10:0/14:0); CDP-DG(18:1(9Z)/20:1(11Z)); PA(10:0/14:0); PGP(16:0/16:0); PG(16:0/16:0); Glycerone phosphate

Pathway: Cardiolipin Biosynthesis CL(10:0/14:0/18:1(9Z)/20:1(11Z)) (PW004171)